One subsystem of Aedes_orthofinder_Recon3D (natJimenez/eukaryo_methods), a genome-scale metabolic model of Homo sapiens: 5 reactions and 7 genes.
The model file names no subsystems; reactions are grouped by the subsystem or pathway that their identifiers have in BiGG, VMH, KEGG or MetaCyc, so a group may be only a fragment of its pathway.

1. Cytidine transport in via proton symport
   Cytidine [extracellular space] + H+ [extracellular space] ⇌ Cytidine [cytosol] + H+ [cytosol]
   Genes: 5565228

2. Thymidine transport in via proton symport
   H+ [extracellular space] + Thymidine [extracellular space] ⇌ H+ [cytosol] + Thymidine [cytosol]
   Genes: 5565228

3. Adenosine transport in via proton symport
   Adenosine [extracellular space] + H+ [extracellular space] ⇌ Adenosine [cytosol] + H+ [cytosol]
   Genes: (5565228) or (5575322)

4. Inosine transport in via proton symport
   H+ [extracellular space] + Inosine [extracellular space] ⇌ H+ [cytosol] + Inosine [cytosol]
   Genes: 5565228

5. Na+/K+ Exchanging ATPase, EC 3.6.3.9
   ATP [cytosol] + H2O [cytosol] + Potassium [extracellular space] + Sodium [cytosol] → ADP [cytosol] + H+ [cytosol] + Potassium [cytosol] + Sodium [extracellular space] + Phosphate [cytosol]
   Genes: (5573862 and 5572930 and 5572929 and 5575790 and 5572931) or (5573862 and 5572930 and 5572929 and 5575790 and 5572931)

Subsystem: Transport